One carbon pool by folate in Kamptonema formosum PCC 6407
Subsystem of Oscillatoria_formosa_PCC_6407_net_KBase_model (jackmeersman/ComputationalBiologyResearch), a genome-scale metabolic model of Kamptonema formosum PCC 6407. It holds 10 reactions and 6 genes.
The model file names no subsystems; reactions are grouped by the subsystem or pathway that their identifiers have in BiGG, VMH, KEGG or MetaCyc, so a group may be only a fragment of its pathway.

reaction | equation | compartment | EC | gene rule | PMID
rxn00910_c0: 5-methyltetrahydrofolate:NADP+ oxidoreductase | NADP + 5-Methyltetrahydrofolate <-> NADPH + H+ + 5-10-Methylenetetrahydrofolate | cytosol_0 | 1.5.1.20 | kb|g.32187.CDS.611 | -
rxn00907_c0: 5,10-methylenetetrahydrofolate:NADP+ oxidoreductase | NADP + 5-10-Methylenetetrahydrofolate <-> NADPH + 5-10-Methenyltetrahydrofolate | cytosol_0 | 1.5.1.5 | (kb|g.32187.CDS.36) and (kb|g.32187.CDS.36) | -
rxn01211_c0: 5,10-Methenyltetrahydrofolate 5-hydrolase(decyclizing) | H2O + 5-10-Methenyltetrahydrofolate <-> H+ + 10-Formyltetrahydrofolate | cytosol_0 | 3.5.4.9 | (kb|g.32187.CDS.36) and (kb|g.32187.CDS.36) | -
rxn03005_c0: rxn03005 | 2 H+ + Tetrahydrofolate + N-Formyl-GAR <-> H2O + 5-10-Methenyltetrahydrofolate + GAR | cytosol_0 | 2.1.2.2 | kb|g.32187.CDS.229 | -
rxn01652_c0: S Aminomethyldihydrolipoylprotein 6S tetrahydrofolate aminomethyltransferase ammonia forming | H2O + 5-10-Methenyltetrahydrofolate <-> H+ + 5-Formyltetrahydrofolate | cytosol_0 | 2.1.2.10 | kb|g.32187.CDS.229 | -
rxn02283_c0: 5-Formyltetrahydrofolate:L-glutamate N-formiminotransferase | L-Glutamate + 5-Formyltetrahydrofolate <-> H+ + Tetrahydrofolate + N-Formyl-L-glutamate | cytosol_0 | 2.1.2.5 | kb|g.32187.CDS.5058 | -
rxn00686_c0: 5,6,7,8-Tetrahydrofolate:NADP+ oxidoreductase | NADP + Tetrahydrofolate <-> NADPH + H+ + Dihydrofolate | cytosol_0 | 1.5.1.3 | kb|g.32187.CDS.235 | -
rxn01602_c0: Dihydrofolate:NADP+ oxidoreductase | NADP + Dihydrofolate <-> NADPH + H+ + Folate | cytosol_0 | 1.5.1.3 | kb|g.32187.CDS.235 | -
rxn01653_c0: 5-Formyltetrahydrofolate cyclo-ligase (ADP-forming) | ATP + 5-Formyltetrahydrofolate -> ADP + Phosphate + 5-10-Methenyltetrahydrofolate | cytosol_0 | 6.3.3.2 | kb|g.32187.CDS.63 | -
rxn04954_c0: 5-methyltetrahydrofolate:NAD+ oxidoreductase | NAD + 5-Methyltetrahydrofolate <-> NADH + H+ + 5-10-Methylenetetrahydrofolate | cytosol_0 | 1.5.1.20 | kb|g.32187.CDS.611 | -